blankName (kaist-sbml/BtaSBML2964): Ether lipid metabolism
Organism: Homo sapiens
16 reactions and 49 genes.

1. MAR00703, EC 1.2.1.2
   2 H+ + 2 NADPH + palmitoyl-CoA -> CoA + hexadecanol + 2 NADP+  (peroxisome)
   Genes: FAR1 or FAR2
   Evidence: PMID 15220348

2. MAR00706, EC 2.3.1.42
   1-palmitoyl-dihydroxyacetone-phosphate + hexadecanol -> GO3P + H+ + palmitate  (peroxisome)
   Genes: GNPAT
   Evidence: PMID 10215861, 10692424, 10415121

3. MAR00705, EC 2.3.1.42
   DHAP + palmitoyl-CoA -> 1-palmitoyl-dihydroxyacetone-phosphate + CoA  (peroxisome)
   Genes: GNPAT
   Evidence: PMID 10215861, 9536089, 11237722, 8186247

4. MAR00708, EC 2.3.1.42
   GO3P + H+ + NADPH -> 1-hexadecylglycerol-3-phosphate + NADP+  (cytosol)
   Genes: GNPAT
   Evidence: PMID 2335525

5. 1-Alkyl-2-acyl-sn-glycero-3-phosphate phosphohydrolase (MAR07598), EC 3.1.3.4
   2-acyl-1-alkyl-sn-glycero-3-phosphate + H2O -> 1-alkyl-2-acylglycerol + Pi  (cytosol)
   Genes: PLPP1 or LPIN1 or PLPP2 or PLPPR2 or LPIN2 or PLPPR3 or PLPP3 or PLPP4 or PLPPR4 or LPIN3

6. MAR07600, EC 2.7.8.2
   1-alkyl-2-acylglycerol + CDP-choline -> 1-radyl-2-acyl-sn-glycero-3-phosphocholine + CMP + H+  (cytosol)
   Genes: CHPT1 or CEPT1

7. plasmanylcholine 2-acylhydrolase (MAR07615), EC 3.1.1.4
   1-radyl-2-acyl-sn-glycero-3-phosphocholine + H2O -> 1-organyl-2-lyso-sn-glycero-3-phosphocholine + H+ + fatty acid pool  (cytosol)
   Genes: PLA2G1B or PLA2G4B or PLA2G12A or PLB1 or PLA2G4A or PLA2G4E or PLA2G12B or PLA2G4F or PLA2G2E or PLA2G4D or PLA2G3 or PLA2G5 or PLA2G2F or PLA2G2A or PLA2G6 or PLA2G10 or PLA2G2D or PLAAT3 or PLA2G2C or PLA2G2D1 or LOC618367

8. Acyl-CoA:1-alkyl-sn-glycero-3-phosphocholine O-acyltransferase (MAR07614), EC 2.3.1.23
   1-organyl-2-lyso-sn-glycero-3-phosphocholine + acyl-CoA pool -> 1-radyl-2-acyl-sn-glycero-3-phosphocholine + CoA  (cytosol)
   Genes: LPCAT3 or LPCAT1 or LPCAT2 or LPCAT4

9. MAR07604, EC 2.7.8.1
   1-alkenyl-2-acylglycerol + CDP-ethanolamine <-> CMP + H+ + O-1-alk-1-enyl-2-acyl-sn-glycero-3-phosphoethanolamine  (cytosol)
   Genes: SELENOI or CEPT1

10. plasmenylethanolamine 2-acylhydrolase (MAR07603), EC 3.1.1.4
   H2O + O-1-alk-1-enyl-2-acyl-sn-glycero-3-phosphoethanolamine -> 1-(1-alkenyl)-sn-glycero-3-phosphoethanolamine + H+ + fatty acid pool  (cytosol)
   Genes: PLA2G1B or PLA2G4B or PLA2G12A or PLB1 or PLA2G4A or PLA2G4E or PLA2G12B or PLA2G4F or PLA2G2E or PLA2G4D or PLA2G3 or PLA2G5 or PLA2G2F or PLA2G2A or PLA2G6 or PLA2G10 or PLA2G2D or PLAAT3 or PLA2G2C or PLA2G2D1 or LOC618367

11. Acyl-CoA:1-alkenylglycerophosphoethanolamine O-acyltransferase (MAR07602), EC 2.3.1.23
   1-(1-alkenyl)-sn-glycero-3-phosphoethanolamine + acyl-CoA pool -> CoA + O-1-alk-1-enyl-2-acyl-sn-glycero-3-phosphoethanolamine  (cytosol)
   Genes: LPCAT3 or LPCAT1 or LPCAT2 or LPCAT4

12. MAR07605, EC 3.1.4.4
   H2O + O-1-alk-1-enyl-2-acyl-sn-glycero-3-phosphoethanolamine -> 2-acyl-1-(1-alkenyl)-sn-glycero-3-phosphate + ethanolamine + H+  (cytosol)
   Genes: PLD4 or PLD2 or PLD3 or PLD1

13. Lysoplasmalogen ethanolamine phosphohydrolase (MAR07606), EC 3.1.4.38
   1-(1-alkenyl)-sn-glycero-3-phosphoethanolamine + H2O -> 1-(1-alkenyl)-sn-glycerol + ethanolamine-phosphate + H+  (cytosol)
   Genes: ENPP6

14. 1-(1-Alkenyl)-sn-glycero-3-phosphoethanolamine ethanolaminehydrolase (MAR07607), EC 3.1.4.39
   1-(1-alkenyl)-sn-glycero-3-phosphoethanolamine + H+ + H2O -> 1-(1-alkenyl)-sn-glycero-3-phosphate + ethanolamine  (cytosol)
   Genes: GDPD1 or ENPP2 or GDPD3

15. CDP-choline:1-alkyl-2-acetylglycerol cholinephosphotransferase (MAR07610), EC 2.7.8.2
   1-alkyl-2-acetyl-sn-glycerol + CDP-choline <-> 2-acetyl-1-alkyl-sn-glycero-3-phosphocholine + CMP + H+  (cytosol)
   Genes: CHPT1 or CEPT1

16. fatty acyl-CoA reduction (MAR10061)
   2 H+ + 2 NADPH + acyl-CoA pool -> CoA + 2 NADP+ + Hydroxy Alkyl Chain  (peroxisome)
   Genes: FAR1 or FAR2

Genes: FAR1, FAR2, GNPAT, PLPP1, LPIN1, PLPP2, PLPPR2, LPIN2, PLPPR3, PLPP3, PLPP4, PLPPR4, LPIN3, CHPT1, CEPT1, LPCAT3, LPCAT1, LPCAT2, LPCAT4, PLA2G1B, PLA2G4B, PLA2G12A, PLB1, PLA2G4A, PLA2G4E, PLA2G12B, PLA2G4F, PLA2G2E, PLA2G4D, PLA2G3, PLA2G5, PLA2G2F, PLA2G2A, PLA2G6, PLA2G10, PLA2G2D, PLAAT3, PLA2G2C, PLA2G2D1, LOC618367, SELENOI, PLD4, PLD2, PLD3, PLD1, ENPP6, GDPD1, ENPP2, GDPD3